One subsystem of modelPP_Amylase (edkerk/pcSecYeastSpecies), a genome-scale metabolic model of Komagataella phaffii GS115: 6212 reactions and 186 genes (part 14 of 29).
The model file names no subsystems; reactions are grouped by the subsystem or pathway that their identifiers have in BiGG, VMH, KEGG or MetaCyc, so a group may be only a fragment of its pathway.

2954. PAS chr2-2 0044 mature GLER COPI formation Arf1p Gea2p Rer1p Erd2p Cop1p Sec26p Sec27p Sec21p Ret2p Sec28p Ret3p
   2 H2O [cytoplasm] + 2 GTP [cytoplasm] + PAS_chr2-2_0044_mature [Golgi] -> 2 H+ [cytoplasm] + 2 Phosphate [cytoplasm] + 2 GDP [cytoplasm] + PAS_chr2-2_0044_mature_COPI_G1 [cytoplasm]

2955. PAS chr2-2 0044 mature GLER COPI uncoating and fission Rer1p Ret2p Cop1p Sec27p Sec21p Bet1p
   PAS_chr2-2_0044_mature_COPI_G1 [cytoplasm] -> PAS_chr2-2_0044_mature [endoplasmic reticulum]

2956. PAS_chr2-2_0044_mature_GLER3_final demand
   PAS_chr2-2_0044_mature [endoplasmic reticulum] -> PAS_chr2-2_0044_folding [endoplasmic reticulum membrane]

2957. DASYNm_PP_no_1_fwd_complex_formation
   PAS_chr2-2_0044_folding [endoplasmic reticulum membrane] -> DASYNm_PP_no_1_fwd_complex [cytoplasm]

2958. DASYNm_PP_no_1_rvs_complex_formation
   PAS_chr2-2_0044_folding [endoplasmic reticulum membrane] -> DASYNm_PP_no_1_rvs_complex [cytoplasm]

2959. DASYN_PP_no_1_fwd_complex_formation
   PAS_chr2-2_0044_folding [endoplasmic reticulum membrane] -> DASYN_PP_no_1_fwd_complex [cytoplasm]

2960. DASYN_PP_no_1_rvs_complex_formation
   PAS_chr2-2_0044_folding [endoplasmic reticulum membrane] -> DASYN_PP_no_1_rvs_complex [cytoplasm]

2961. PAS_chr2-2_0048_Post_translation_PSTA_sec_BIP_NEFS_complex
   12 H2O [cytoplasm] + 12 ATP [cytoplasm] + PAS_chr2-2_0048_translocate_3 [cytoplasm] -> 12 H+ [cytoplasm] + 12 Phosphate [cytoplasm] + 12 ADP [cytoplasm] + PAS_chr2-2_0048 [endoplasmic reticulum]

2962. PAS_chr2-2_0048_Signal peptidase
   H2O [cytoplasm] + PAS_chr2-2_0048_translocate_3 [cytoplasm] -> PAS_chr2-2_0048 [endoplasmic reticulum] + PAS_chr2-2_0048_sp [endoplasmic reticulum]

2963. PAS_chr2-2_0048_export sp to cytosol
   PAS_chr2-2_0048_sp [endoplasmic reticulum] -> PAS_chr2-2_0048_sp [cytoplasm]

2964. PAS_chr2-2_0048_DSB_OG_M1_Survaliancecplx formation of misfoled protein_Yos9p_Hrd1p_Hrd3p
   8 Ubiquitin_for_Transfer [cytoplasm] + PAS_chr2-2_0048_DSB_OG_M1_misf_G5 [endoplasmic reticulum] -> 8 Ubiquitin [cytoplasm] + PAS_chr2-2_0048_DSB_OG_M1_misf_G6 [cytoplasm]

2965. PAS chr2-2 0048 DSB OG M1 ERAD sec Dsk2p Rad23p Png1p Uba1p complex
   PAS_chr2-2_0048_DSB_OG_M1_misf_G6 [cytoplasm] -> D-Mannose [endoplasmic reticulum] + PAS_chr2-2_0048_misfolding [cytoplasm]

2966. PAS_chr2-2_0048_DSB_OG_M1_COPII_common_ERGLA_Sec12p_Sar1p_Sec23p_Sec24p_Erv29p COPII formation
   PAS_chr2-2_0048_DSB_OG_M1_COP_coated [endoplasmic reticulum] -> PAS_chr2-2_0048_DSB_OG_M1_COP_coated [cytoplasm]

2967. PAS_chr2-2_0048_DSB_OG_M1_COPII_common_ERGLA_Ypt1p_Uso1p_Bet3p_Bet5p_Trs20p_Trs23p_Trs31p_Trs33p COPII fusion
   H2O [cytoplasm] + GTP [cytoplasm] + PAS_chr2-2_0048_DSB_OG_M1_COP_coated [cytoplasm] -> H+ [cytoplasm] + Phosphate [cytoplasm] + GDP [cytoplasm] + PAS_chr2-2_0048_DSB_OG_M1 [Golgi]

2968. PAS chr2-2 0048 DSB OG M1 GOG G1 mature transportFromGolgiToOthercompartment
   PAS_chr2-2_0048_DSB_OG_M1_GOG_G1_mature [Golgi] -> PAS_chr2-2_0048_folding [mitochondrion]

2969. AKGDam_no_2_fwd_complex_formation
   PAS_chr2-2_0048_folding [mitochondrion] -> AKGDam_no_2_fwd_complex [cytoplasm]

2970. AKGDam_no_2_rvs_complex_formation
   PAS_chr2-2_0048_folding [mitochondrion] -> AKGDam_no_2_rvs_complex [cytoplasm]

2971. GCC2am_no_2_fwd_complex_formation
   PAS_chr2-2_0048_folding [mitochondrion] -> GCC2am_no_2_fwd_complex [cytoplasm]

2972. GCC2am_no_2_rvs_complex_formation
   PAS_chr2-2_0048_folding [mitochondrion] -> GCC2am_no_2_rvs_complex [cytoplasm]

2973. GCC2cm_no_2_fwd_complex_formation
   PAS_chr2-2_0048_folding [mitochondrion] -> GCC2cm_no_2_fwd_complex [cytoplasm]

2974. GCC2cm_no_2_rvs_complex_formation
   PAS_chr2-2_0048_folding [mitochondrion] -> GCC2cm_no_2_rvs_complex [cytoplasm]

2975. GLYCLm_no_2_fwd_complex_formation
   PAS_chr2-2_0048_folding [mitochondrion] -> GLYCLm_no_2_fwd_complex [cytoplasm]

2976. GCC2bim_no_2_fwd_complex_formation
   PAS_chr2-2_0048_folding [mitochondrion] -> GCC2bim_no_2_fwd_complex [cytoplasm]

2977. AKGDbm_no_2_fwd_complex_formation
   PAS_chr2-2_0048_folding [mitochondrion] -> AKGDbm_no_2_fwd_complex [cytoplasm]

2978. GCCam_no_2_fwd_complex_formation
   PAS_chr2-2_0048_folding [mitochondrion] -> GCCam_no_2_fwd_complex [cytoplasm]

2979. GCCam_no_2_rvs_complex_formation
   PAS_chr2-2_0048_folding [mitochondrion] -> GCCam_no_2_rvs_complex [cytoplasm]

2980. GCCbim_no_2_fwd_complex_formation
   PAS_chr2-2_0048_folding [mitochondrion] -> GCCbim_no_2_fwd_complex [cytoplasm]

2981. GCCcm_no_2_fwd_complex_formation
   PAS_chr2-2_0048_folding [mitochondrion] -> GCCcm_no_2_fwd_complex [cytoplasm]

2982. GCCcm_no_2_rvs_complex_formation
   PAS_chr2-2_0048_folding [mitochondrion] -> GCCcm_no_2_rvs_complex [cytoplasm]

2983. PDHcm_no_2_fwd_complex_formation
   PAS_chr2-2_0048_folding [mitochondrion] -> PDHcm_no_2_fwd_complex [cytoplasm]

2984. PAS_chr2-2_0063_Post_translation_PSTA_sec_BIP_NEFS_complex
   7 H2O [cytoplasm] + 7 ATP [cytoplasm] + PAS_chr2-2_0063_translocate_3 [cytoplasm] -> 7 H+ [cytoplasm] + 7 Phosphate [cytoplasm] + 7 ADP [cytoplasm] + PAS_chr2-2_0063 [endoplasmic reticulum]

2985. PAS_chr2-2_0063_Signal peptidase
   H2O [cytoplasm] + PAS_chr2-2_0063_translocate_3 [cytoplasm] -> PAS_chr2-2_0063 [endoplasmic reticulum] + PAS_chr2-2_0063_sp [endoplasmic reticulum]

2986. PAS_chr2-2_0063_export sp to cytosol
   PAS_chr2-2_0063_sp [endoplasmic reticulum] -> PAS_chr2-2_0063_sp [cytoplasm]

2987. PAS_chr2-2_0063_ERADM_sec_Sbh1p_Sss1p_Ssh1p_Cdc48p_Ubx2p_Ufd1p_Npl4p_complex
   8 Ubiquitin_for_Transfer [cytoplasm] + PAS_chr2-2_0063_misf_G5 [endoplasmic reticulum] -> 8 Ubiquitin [cytoplasm] + PAS_chr2-2_0063_misf_G6 [cytoplasm]

2988. PAS_chr2-2_0063_COPII_common_ERGLA_Sec12p_Sar1p_Sec23p_Sec24p_Erv29p COPII formation
   PAS_chr2-2_0063_COP_coated [endoplasmic reticulum] -> PAS_chr2-2_0063_COP_coated [cytoplasm]

2989. PAS_chr2-2_0063_COPII_common_ERGLA_Ypt1p_Uso1p_bug1p_Bet3p_Bet5p_Trs20p_Trs23p_Trs31p_Trs33p COPII fusion
   H2O [cytoplasm] + GTP [cytoplasm] + PAS_chr2-2_0063_COP_coated [cytoplasm] -> H+ [cytoplasm] + Phosphate [cytoplasm] + GDP [cytoplasm] + PAS_chr2-2_0063 [Golgi]

2990. PAS chr2-2 0063 mature GLER COPI formation Arf1p Gea2p Rer1p Erd2p Cop1p Sec26p Sec27p Sec21p Ret2p Sec28p Ret3p
   2 H2O [cytoplasm] + 2 GTP [cytoplasm] + PAS_chr2-2_0063_mature [Golgi] -> 2 H+ [cytoplasm] + 2 Phosphate [cytoplasm] + 2 GDP [cytoplasm] + PAS_chr2-2_0063_mature_COPI_G1 [cytoplasm]

2991. PAS chr2-2 0063 mature GLER COPI uncoating and fission Rer1p Ret2p Cop1p Sec27p Sec21p Bet1p
   PAS_chr2-2_0063_mature_COPI_G1 [cytoplasm] -> PAS_chr2-2_0063_mature [endoplasmic reticulum]

2992. PAS_chr2-2_0063_mature_GLER3_final demand
   PAS_chr2-2_0063_mature [endoplasmic reticulum] -> PAS_chr2-2_0063_folding [endoplasmic reticulum membrane]

2993. ADHAPR_PP_no_1_fwd_complex_formation
   PAS_chr2-2_0063_folding [endoplasmic reticulum membrane] -> ADHAPR_PP_no_1_fwd_complex [cytoplasm]

2994. PAS_chr2-2_0065_Post_translation_PSTA_sec_BIP_NEFS_complex
   12 H2O [cytoplasm] + 12 ATP [cytoplasm] + PAS_chr2-2_0065_translocate_3 [cytoplasm] -> 12 H+ [cytoplasm] + 12 Phosphate [cytoplasm] + 12 ADP [cytoplasm] + PAS_chr2-2_0065 [endoplasmic reticulum]

2995. PAS_chr2-2_0065_Signal peptidase
   H2O [cytoplasm] + PAS_chr2-2_0065_translocate_3 [cytoplasm] -> PAS_chr2-2_0065 [endoplasmic reticulum] + PAS_chr2-2_0065_sp [endoplasmic reticulum]

2996. PAS_chr2-2_0065_export sp to cytosol
   PAS_chr2-2_0065_sp [endoplasmic reticulum] -> PAS_chr2-2_0065_sp [cytoplasm]

2997. PAS_chr2-2_0065_Survaliancecplx formation of misfoled protein_Yos9p_Hrd1p_Hrd3p
   8 Ubiquitin_for_Transfer [cytoplasm] + PAS_chr2-2_0065_misf_G5 [endoplasmic reticulum] -> 8 Ubiquitin [cytoplasm] + PAS_chr2-2_0065_misf_G6 [cytoplasm]

2998. PAS_chr2-2_0065_COPII_common_ERGLA_Sec12p_Sar1p_Sec23p_Sec24p_Erv29p COPII formation
   PAS_chr2-2_0065_COP_coated [endoplasmic reticulum] -> PAS_chr2-2_0065_COP_coated [cytoplasm]

2999. PAS_chr2-2_0065_COPII_common_ERGLA_Ypt1p_Uso1p_bug1p_Bet3p_Bet5p_Trs20p_Trs23p_Trs31p_Trs33p COPII fusion
   H2O [cytoplasm] + GTP [cytoplasm] + PAS_chr2-2_0065_COP_coated [cytoplasm] -> H+ [cytoplasm] + Phosphate [cytoplasm] + GDP [cytoplasm] + PAS_chr2-2_0065 [Golgi]

3000. PAS_chr2-2_0065_mature_Direct vacuol transit pathway_Apl6p_Aps3p_Apm3p_Apl5p_Vam3p_Clc1p_Chc1p_Arf1p_Swa2p_Vps1p
   4 H2O [cytoplasm] + 4 GTP [cytoplasm] + PAS_chr2-2_0065_mature [Golgi] -> 4 H+ [cytoplasm] + 4 Phosphate [cytoplasm] + 4 GDP [cytoplasm] + PAS_chr2-2_0065_folding [vacuolar membrane]

3001. NFORTYRt_no_1_fwd_complex_formation
   PAS_chr2-2_0065_folding [vacuolar membrane] -> NFORTYRt_no_1_fwd_complex [cytoplasm]

3002. PAS_chr2-2_0076 Signal peptidase
   H2O [cytoplasm] + PAS_chr2-2_0076_translocate_3 [cytoplasm] -> PAS_chr2-2_0076 [endoplasmic reticulum] + PAS_chr2-2_0076_sp [endoplasmic reticulum]

3003. PAS_chr2-2_0076_export sp to cytosol
   PAS_chr2-2_0076_sp [endoplasmic reticulum] -> PAS_chr2-2_0076_sp [cytoplasm]

3004. PAS chr2-2 0076 M9 ERADM sec Sbh1p Sss1p Ssh1p Cdc48p Ubx2p Ufd1p Npl4p complex
   8 Ubiquitin_for_Transfer [cytoplasm] + PAS_chr2-2_0076_M9_misf_G5 [endoplasmic reticulum] -> 8 Ubiquitin [cytoplasm] + PAS_chr2-2_0076_M9_misf_G6 [cytoplasm]

3005. PAS chr2-2 0076 M9 ERAD sec Dsk2p Rad23p Png1p Uba1p complex
   PAS_chr2-2_0076_M9_misf_G6 [cytoplasm] -> 6 N-Acetyl-D-glucosamine 1-phosphate [cytoplasm] + 21 D-Mannose [endoplasmic reticulum] + PAS_chr2-2_0076_misfolding [cytoplasm]

3006. PAS_chr2-2_0076_M8_COPII_common_ERGLA_Sec12p_Sar1p_Sec23p_Sec24p_Erv29p COPII formation
   PAS_chr2-2_0076_M8_COP_coated [endoplasmic reticulum] -> PAS_chr2-2_0076_M8_COP_coated [cytoplasm]

3007. PAS_chr2-2_0076_M8_COPII_common_ERGLA_Ypt1p_Uso1p_bug1p_Bet3p_Bet5p_Trs20p_Trs23p_Trs31p_Trs33p COPII fusion
   H2O [cytoplasm] + GTP [cytoplasm] + PAS_chr2-2_0076_M8_COP_coated [cytoplasm] -> H+ [cytoplasm] + Phosphate [cytoplasm] + GDP [cytoplasm] + PAS_chr2-2_0076_M8 [Golgi]

3008. PAS chr2-2 0076 M8 GNG G4 mature GLER COPI formation Arf1p Gea2p Rer1p Erd2p Cop1p Sec26p Sec27p Sec21p Ret2p Sec28p Ret3p
   2 H2O [cytoplasm] + 2 GTP [cytoplasm] + PAS_chr2-2_0076_M8_GNG_G4_mature [Golgi] -> 2 H+ [cytoplasm] + 2 Phosphate [cytoplasm] + 2 GDP [cytoplasm] + PAS_chr2-2_0076_M8_GNG_G4_mature_COPI_G1 [cytoplasm]

3009. PAS chr2-2 0076 M8 GNG G4 mature GLER COPI uncoating and fission Rer1p Ret2p Cop1p Sec27p Sec21p Bet1p
   PAS_chr2-2_0076_M8_GNG_G4_mature_COPI_G1 [cytoplasm] -> PAS_chr2-2_0076_mature [endoplasmic reticulum]

3010. PAS_chr2-2_0076_M8_GNG_G4_mature_GLER3_final demand
   PAS_chr2-2_0076_mature [endoplasmic reticulum] -> PAS_chr2-2_0076_folding [endoplasmic reticulum membrane]

3011. M4BET2er_no_1_fwd_complex_formation
   PAS_chr2-2_0076_folding [endoplasmic reticulum membrane] -> M4BET2er_no_1_fwd_complex [cytoplasm]

3012. M4BET2er_no_1_rvs_complex_formation
   PAS_chr2-2_0076_folding [endoplasmic reticulum membrane] -> M4BET2er_no_1_rvs_complex [cytoplasm]

3013. PAS_chr2-2_0084_Post_translation_PSTA_sec_BIP_NEFS_complex
   13 H2O [cytoplasm] + 13 ATP [cytoplasm] + PAS_chr2-2_0084_translocate_3 [cytoplasm] -> 13 H+ [cytoplasm] + 13 Phosphate [cytoplasm] + 13 ADP [cytoplasm] + PAS_chr2-2_0084 [endoplasmic reticulum]

3014. PAS_chr2-2_0084_Signal peptidase
   H2O [cytoplasm] + PAS_chr2-2_0084_translocate_3 [cytoplasm] -> PAS_chr2-2_0084 [endoplasmic reticulum] + PAS_chr2-2_0084_sp [endoplasmic reticulum]

3015. PAS_chr2-2_0084_export sp to cytosol
   PAS_chr2-2_0084_sp [endoplasmic reticulum] -> PAS_chr2-2_0084_sp [cytoplasm]

3016. PAS chr2-2 0084 OG M1 M9 ERADM sec Sbh1p Sss1p Ssh1p Cdc48p Ubx2p Ufd1p Npl4p complex
   8 Ubiquitin_for_Transfer [cytoplasm] + PAS_chr2-2_0084_OG_M1_M9_misf_G5 [endoplasmic reticulum] -> 8 Ubiquitin [cytoplasm] + PAS_chr2-2_0084_OG_M1_M9_misf_G6 [cytoplasm]

3017. PAS chr2-2 0084 OG M1 M9 ERAD sec Dsk2p Rad23p Png1p Uba1p complex
   PAS_chr2-2_0084_OG_M1_M9_misf_G6 [cytoplasm] -> 6 N-Acetyl-D-glucosamine 1-phosphate [cytoplasm] + 22 D-Mannose [endoplasmic reticulum] + PAS_chr2-2_0084_misfolding [cytoplasm]

3018. PAS_chr2-2_0084_OG_M1_M8_COPII_common_ERGLA_Sec12p_Sar1p_Sec23p_Sec24p_Erv29p COPII formation
   PAS_chr2-2_0084_OG_M1_M8_COP_coated [endoplasmic reticulum] -> PAS_chr2-2_0084_OG_M1_M8_COP_coated [cytoplasm]

3019. PAS_chr2-2_0084_OG_M1_M8_COPII_common_ERGLA_Ypt1p_Uso1p_bug1p_Bet3p_Bet5p_Trs20p_Trs23p_Trs31p_Trs33p COPII fusion
   H2O [cytoplasm] + GTP [cytoplasm] + PAS_chr2-2_0084_OG_M1_M8_COP_coated [cytoplasm] -> H+ [cytoplasm] + Phosphate [cytoplasm] + GDP [cytoplasm] + PAS_chr2-2_0084_OG_M1_M8 [Golgi]

3020. PAS chr2-2 0084 OG M1 M8 GNG G4 GOG G1 mature GLER COPI formation Arf1p Gea2p Rer1p Erd2p Cop1p Sec26p Sec27p Sec21p Ret2p Sec28p Ret3p
   2 H2O [cytoplasm] + 2 GTP [cytoplasm] + PAS_chr2-2_0084_OG_M1_M8_GNG_G4_GOG_G1_mature [Golgi] -> 2 H+ [cytoplasm] + 2 Phosphate [cytoplasm] + 2 GDP [cytoplasm] + PAS_chr2-2_0084_OG_M1_M8_GNG_G4_GOG_G1_mature_COPI_G1 [cytoplasm]

3021. PAS chr2-2 0084 OG M1 M8 GNG G4 GOG G1 mature GLER COPI uncoating and fission Rer1p Ret2p Cop1p Sec27p Sec21p Bet1p
   PAS_chr2-2_0084_OG_M1_M8_GNG_G4_GOG_G1_mature_COPI_G1 [cytoplasm] -> PAS_chr2-2_0084_mature [endoplasmic reticulum]

3022. PAS_chr2-2_0084_OG_M1_M8_GNG_G4_GOG_G1_mature_GLER3_final demand
   PAS_chr2-2_0084_mature [endoplasmic reticulum] -> PAS_chr2-2_0084_folding [endoplasmic reticulum membrane]

3023. ALKPv_no_1_fwd_complex_formation
   PAS_chr2-2_0084_folding [endoplasmic reticulum membrane] -> ALKPv_no_1_fwd_complex [cytoplasm]

3024. AKP1_no_1_fwd_complex_formation
   PAS_chr2-2_0084_folding [endoplasmic reticulum membrane] -> AKP1_no_1_fwd_complex [cytoplasm]

3025. PAS_chr2-2_0092_Post_translation_PSTA_sec_BIP_NEFS_complex
   2 H2O [cytoplasm] + 2 ATP [cytoplasm] + PAS_chr2-2_0092_translocate_3 [cytoplasm] -> 2 H+ [cytoplasm] + 2 Phosphate [cytoplasm] + 2 ADP [cytoplasm] + PAS_chr2-2_0092 [endoplasmic reticulum]

3026. PAS_chr2-2_0092_Signal peptidase
   H2O [cytoplasm] + PAS_chr2-2_0092_translocate_3 [cytoplasm] -> PAS_chr2-2_0092 [endoplasmic reticulum] + PAS_chr2-2_0092_sp [endoplasmic reticulum]

3027. PAS_chr2-2_0092_export sp to cytosol
   PAS_chr2-2_0092_sp [endoplasmic reticulum] -> PAS_chr2-2_0092_sp [cytoplasm]

3028. PAS_chr2-2_0092_Survaliancecplx formation of misfoled protein_Yos9p_Hrd1p_Hrd3p
   8 Ubiquitin_for_Transfer [cytoplasm] + PAS_chr2-2_0092_misf_G5 [endoplasmic reticulum] -> 8 Ubiquitin [cytoplasm] + PAS_chr2-2_0092_misf_G6 [cytoplasm]

3029. PAS_chr2-2_0092_COPII_common_ERGLA_Sec12p_Sar1p_Sec23p_Sec24p_Erv29p COPII formation
   PAS_chr2-2_0092_COP_coated [endoplasmic reticulum] -> PAS_chr2-2_0092_COP_coated [cytoplasm]

3030. PAS_chr2-2_0092_COPII_common_ERGLA_Ypt1p_Uso1p_Bet3p_Bet5p_Trs20p_Trs23p_Trs31p_Trs33p COPII fusion
   H2O [cytoplasm] + GTP [cytoplasm] + PAS_chr2-2_0092_COP_coated [cytoplasm] -> H+ [cytoplasm] + Phosphate [cytoplasm] + GDP [cytoplasm] + PAS_chr2-2_0092 [Golgi]

3031. PAS chr2-2 0092 mature transportFromGolgiToOthercompartment
   PAS_chr2-2_0092_mature [Golgi] -> PAS_chr2-2_0092_folding [mitochondrion]

3032. PAS_chr2-2_0094_Post_translation_PSTA_sec_BIP_NEFS_complex
   26 H2O [cytoplasm] + 26 ATP [cytoplasm] + PAS_chr2-2_0094_translocate_3 [cytoplasm] -> 26 H+ [cytoplasm] + 26 Phosphate [cytoplasm] + 26 ADP [cytoplasm] + PAS_chr2-2_0094 [endoplasmic reticulum]

3033. PAS_chr2-2_0094_Signal peptidase
   H2O [cytoplasm] + PAS_chr2-2_0094_translocate_3 [cytoplasm] -> PAS_chr2-2_0094 [endoplasmic reticulum] + PAS_chr2-2_0094_sp [endoplasmic reticulum]

3034. PAS_chr2-2_0094_export sp to cytosol
   PAS_chr2-2_0094_sp [endoplasmic reticulum] -> PAS_chr2-2_0094_sp [cytoplasm]

3035. PAS_chr2-2_0094_OG_M1_Survaliancecplx formation of misfoled protein_Yos9p_Hrd1p_Hrd3p
   8 Ubiquitin_for_Transfer [cytoplasm] + PAS_chr2-2_0094_OG_M1_misf_G5 [endoplasmic reticulum] -> 8 Ubiquitin [cytoplasm] + PAS_chr2-2_0094_OG_M1_misf_G6 [cytoplasm]

3036. PAS chr2-2 0094 OG M1 ERAD sec Dsk2p Rad23p Png1p Uba1p complex
   PAS_chr2-2_0094_OG_M1_misf_G6 [cytoplasm] -> 2 D-Mannose [endoplasmic reticulum] + PAS_chr2-2_0094_misfolding [cytoplasm]

3037. PAS_chr2-2_0094_OG_M1_COPII_common_ERGLA_Sec12p_Sar1p_Sec23p_Sec24p_Erv29p COPII formation
   PAS_chr2-2_0094_OG_M1_COP_coated [endoplasmic reticulum] -> PAS_chr2-2_0094_OG_M1_COP_coated [cytoplasm]

3038. PAS_chr2-2_0094_OG_M1_COPII_common_ERGLA_Ypt1p_Uso1p_bug1p_Bet3p_Bet5p_Trs20p_Trs23p_Trs31p_Trs33p COPII fusion
   H2O [cytoplasm] + GTP [cytoplasm] + PAS_chr2-2_0094_OG_M1_COP_coated [cytoplasm] -> H+ [cytoplasm] + Phosphate [cytoplasm] + GDP [cytoplasm] + PAS_chr2-2_0094_OG_M1 [Golgi]

3039. PAS chr2-2 0094 OG M1 GOG G1 mature transportFromGolgiToOthercompartment
   PAS_chr2-2_0094_OG_M1_GOG_G1_mature [Golgi] -> PAS_chr2-2_0094_folding [Golgi membrane]

3040. CHTNS_no_2_fwd_complex_formation
   PAS_chr2-2_0094_folding [Golgi membrane] -> CHTNS_no_2_fwd_complex [cytoplasm]

3041. PAS_chr2-2_0101_Post_translation_PSTA_sec_BIP_NEFS_complex
   17 H2O [cytoplasm] + 17 ATP [cytoplasm] + PAS_chr2-2_0101_translocate_3 [cytoplasm] -> 17 H+ [cytoplasm] + 17 Phosphate [cytoplasm] + 17 ADP [cytoplasm] + PAS_chr2-2_0101 [endoplasmic reticulum]

3042. PAS_chr2-2_0101_Signal peptidase
   H2O [cytoplasm] + PAS_chr2-2_0101_translocate_3 [cytoplasm] -> PAS_chr2-2_0101 [endoplasmic reticulum] + PAS_chr2-2_0101_sp [endoplasmic reticulum]

3043. PAS_chr2-2_0101_export sp to cytosol
   PAS_chr2-2_0101_sp [endoplasmic reticulum] -> PAS_chr2-2_0101_sp [cytoplasm]

3044. PAS_chr2-2_0101_Survaliancecplx formation of misfoled protein_Yos9p_Hrd1p_Hrd3p
   8 Ubiquitin_for_Transfer [cytoplasm] + PAS_chr2-2_0101_misf_G5 [endoplasmic reticulum] -> 8 Ubiquitin [cytoplasm] + PAS_chr2-2_0101_misf_G6 [cytoplasm]

3045. PAS_chr2-2_0101_COPII_common_ERGLA_Sec12p_Sar1p_Sec23p_Sec24p_Erv29p COPII formation
   PAS_chr2-2_0101_COP_coated [endoplasmic reticulum] -> PAS_chr2-2_0101_COP_coated [cytoplasm]

3046. PAS_chr2-2_0101_COPII_common_ERGLA_Ypt1p_Uso1p_bug1p_Bet3p_Bet5p_Trs20p_Trs23p_Trs31p_Trs33p COPII fusion
   H2O [cytoplasm] + GTP [cytoplasm] + PAS_chr2-2_0101_COP_coated [cytoplasm] -> H+ [cytoplasm] + Phosphate [cytoplasm] + GDP [cytoplasm] + PAS_chr2-2_0101 [Golgi]

3047. PAS chr2-2 0101 mature LDSV Arf1p Sec3p Sec5p Sec6p Sec8p Sec10p Sec15p Exo70p Exo84p Sec4p Chc1p Clc1p
   H2O [cytoplasm] + GTP [cytoplasm] + PAS_chr2-2_0101_mature [Golgi] -> H+ [cytoplasm] + Phosphate [cytoplasm] + GDP [cytoplasm] + PAS_chr2-2_0101_folding [cell envelope]

3048. PTRCtex2_no_1_fwd_complex_formation
   PAS_chr2-2_0101_folding [cell envelope] -> PTRCtex2_no_1_fwd_complex [cytoplasm]

3049. SPMDtex2_no_1_fwd_complex_formation
   PAS_chr2-2_0101_folding [cell envelope] -> SPMDtex2_no_1_fwd_complex [cytoplasm]

3050. Importing PAS_chr2-2_0104 into n
   PAS_chr2-2_0104_peptide [cytoplasm] -> PAS_chr2-2_0104_peptide [nucleus]

3051. export PAS_chr2-2_0104 subunit from n
   PAS_chr2-2_0104_subunit [nucleus] -> PAS_chr2-2_0104_subunit [cytoplasm]

3052. export PAS_chr2-2_0104 subunit from n
   PAS_chr2-2_0104_subunit [nucleus] -> PAS_chr2-2_0104_subunit [cytoplasm]

3053. PAS_chr2-2_0105 Signal peptidase
   H2O [cytoplasm] + PAS_chr2-2_0105_translocate_3 [cytoplasm] -> PAS_chr2-2_0105 [endoplasmic reticulum] + PAS_chr2-2_0105_sp [endoplasmic reticulum]

3054. PAS_chr2-2_0105_export sp to cytosol
   PAS_chr2-2_0105_sp [endoplasmic reticulum] -> PAS_chr2-2_0105_sp [cytoplasm]

3055. PAS_chr2-2_0105_OG_M1_Survaliancecplx formation of misfoled protein_Yos9p_Hrd1p_Hrd3p
   8 Ubiquitin_for_Transfer [cytoplasm] + PAS_chr2-2_0105_OG_M1_misf_G5 [endoplasmic reticulum] -> 8 Ubiquitin [cytoplasm] + PAS_chr2-2_0105_OG_M1_misf_G6 [cytoplasm]

3056. PAS chr2-2 0105 OG M1 ERAD sec Dsk2p Rad23p Png1p Uba1p complex
   PAS_chr2-2_0105_OG_M1_misf_G6 [cytoplasm] -> D-Mannose [endoplasmic reticulum] + PAS_chr2-2_0105_misfolding [cytoplasm]

3057. PAS_chr2-2_0105_OG_M1_COPII_common_ERGLA_Sec12p_Sar1p_Sec23p_Sec24p_Erv29p COPII formation
   PAS_chr2-2_0105_OG_M1_COP_coated [endoplasmic reticulum] -> PAS_chr2-2_0105_OG_M1_COP_coated [cytoplasm]

3058. PAS_chr2-2_0105_OG_M1_COPII_common_ERGLA_Ypt1p_Uso1p_Bet3p_Bet5p_Trs20p_Trs23p_Trs31p_Trs33p COPII fusion
   H2O [cytoplasm] + GTP [cytoplasm] + PAS_chr2-2_0105_OG_M1_COP_coated [cytoplasm] -> H+ [cytoplasm] + Phosphate [cytoplasm] + GDP [cytoplasm] + PAS_chr2-2_0105_OG_M1 [Golgi]

3059. PAS_chr2-2_0107_Post_translation_PSTA_sec_BIP_NEFS_complex
   8 H2O [cytoplasm] + 8 ATP [cytoplasm] + PAS_chr2-2_0107_translocate_3 [cytoplasm] -> 8 H+ [cytoplasm] + 8 Phosphate [cytoplasm] + 8 ADP [cytoplasm] + PAS_chr2-2_0107 [endoplasmic reticulum]

3060. PAS_chr2-2_0107_Signal peptidase
   H2O [cytoplasm] + PAS_chr2-2_0107_translocate_3 [cytoplasm] -> PAS_chr2-2_0107 [endoplasmic reticulum] + PAS_chr2-2_0107_sp [endoplasmic reticulum]

3061. PAS_chr2-2_0107_export sp to cytosol
   PAS_chr2-2_0107_sp [endoplasmic reticulum] -> PAS_chr2-2_0107_sp [cytoplasm]

3062. PAS_chr2-2_0107_M9_Survaliancecplx formation of misfoled protein_Yos9p_Hrd1p_Hrd3p
   8 Ubiquitin_for_Transfer [cytoplasm] + PAS_chr2-2_0107_M9_misf_G5 [endoplasmic reticulum] -> 8 Ubiquitin [cytoplasm] + PAS_chr2-2_0107_M9_misf_G6 [cytoplasm]

3063. PAS chr2-2 0107 M9 ERAD sec Dsk2p Rad23p Png1p Uba1p complex
   PAS_chr2-2_0107_M9_misf_G6 [cytoplasm] -> 2 N-Acetyl-D-glucosamine 1-phosphate [cytoplasm] + 7 D-Mannose [endoplasmic reticulum] + PAS_chr2-2_0107_misfolding [cytoplasm]

3064. PAS_chr2-2_0107_M8_COPII_common_ERGLA_Sec12p_Sar1p_Sec23p_Sec24p_Erv29p COPII formation
   PAS_chr2-2_0107_M8_COP_coated [endoplasmic reticulum] -> PAS_chr2-2_0107_M8_COP_coated [cytoplasm]

3065. PAS_chr2-2_0107_M8_COPII_common_ERGLA_Ypt1p_Uso1p_Bet3p_Bet5p_Trs20p_Trs23p_Trs31p_Trs33p COPII fusion
   H2O [cytoplasm] + GTP [cytoplasm] + PAS_chr2-2_0107_M8_COP_coated [cytoplasm] -> H+ [cytoplasm] + Phosphate [cytoplasm] + GDP [cytoplasm] + PAS_chr2-2_0107_M8 [Golgi]

3066. PAS chr2-2 0107 M8 GNG G4 mature HDSVI Arf1p Pep12p Swa2p Chc1p Clc1p Apl4p Apl2p Apm1p Aps1p
   H2O [cytoplasm] + GTP [cytoplasm] + PAS_chr2-2_0107_M8_GNG_G4_mature [Golgi] -> H+ [cytoplasm] + Phosphate [cytoplasm] + GDP [cytoplasm] + PAS_chr2-2_0107_M8_GNG_G4_mature [cell envelope]

3067. PAS chr2-2 0107 M8 GNG G4 mature HDSVII Vps1p Chc1p Clc1p
   H2O [cytoplasm] + GTP [cytoplasm] + PAS_chr2-2_0107_M8_GNG_G4_mature [cell envelope] -> H+ [cytoplasm] + Phosphate [cytoplasm] + GDP [cytoplasm] + PAS_chr2-2_0107_folding [extracellular]

3068. FACOAE140_no_1_fwd_complex_formation
   PAS_chr2-2_0107_folding [extracellular] -> FACOAE140_no_1_fwd_complex [cytoplasm]

3069. FACOAE160_no_1_fwd_complex_formation
   PAS_chr2-2_0107_folding [extracellular] -> FACOAE160_no_1_fwd_complex [cytoplasm]

3070. FACOAE180_no_1_fwd_complex_formation
   PAS_chr2-2_0107_folding [extracellular] -> FACOAE180_no_1_fwd_complex [cytoplasm]

3071. Importing PAS_chr2-2_0111 into m
   PAS_chr2-2_0111_peptide [cytoplasm] -> PAS_chr2-2_0111_peptide [mitochondrion]

3072. export PAS_chr2-2_0111 subunit from m
   PAS_chr2-2_0111_subunit [mitochondrion] -> PAS_chr2-2_0111_subunit [cytoplasm]

3073. export PAS_chr2-2_0111 subunit from m
   PAS_chr2-2_0111_subunit [mitochondrion] -> PAS_chr2-2_0111_subunit [cytoplasm]

3074. Importing PAS_chr2-2_0119 into m
   PAS_chr2-2_0119_peptide [cytoplasm] -> PAS_chr2-2_0119_peptide [mitochondrion]

3075. export PAS_chr2-2_0119 subunit from m
   PAS_chr2-2_0119_subunit [mitochondrion] -> PAS_chr2-2_0119_subunit [cytoplasm]

3076. export PAS_chr2-2_0119 subunit from m
   PAS_chr2-2_0119_subunit [mitochondrion] -> PAS_chr2-2_0119_subunit [cytoplasm]

3077. PAS_chr2-2_0125_Post_translation_PSTA_sec_BIP_NEFS_complex
   10 H2O [cytoplasm] + 10 ATP [cytoplasm] + PAS_chr2-2_0125_translocate_3 [cytoplasm] -> 10 H+ [cytoplasm] + 10 Phosphate [cytoplasm] + 10 ADP [cytoplasm] + PAS_chr2-2_0125 [endoplasmic reticulum]

3078. PAS_chr2-2_0125_Signal peptidase
   H2O [cytoplasm] + PAS_chr2-2_0125_translocate_3 [cytoplasm] -> PAS_chr2-2_0125 [endoplasmic reticulum] + PAS_chr2-2_0125_sp [endoplasmic reticulum]

3079. PAS_chr2-2_0125_export sp to cytosol
   PAS_chr2-2_0125_sp [endoplasmic reticulum] -> PAS_chr2-2_0125_sp [cytoplasm]

3080. PAS_chr2-2_0125_OG_M1_Survaliancecplx formation of misfoled protein_Yos9p_Hrd1p_Hrd3p
   8 Ubiquitin_for_Transfer [cytoplasm] + PAS_chr2-2_0125_OG_M1_misf_G5 [endoplasmic reticulum] -> 8 Ubiquitin [cytoplasm] + PAS_chr2-2_0125_OG_M1_misf_G6 [cytoplasm]

3081. PAS chr2-2 0125 OG M1 ERAD sec Dsk2p Rad23p Png1p Uba1p complex
   PAS_chr2-2_0125_OG_M1_misf_G6 [cytoplasm] -> D-Mannose [endoplasmic reticulum] + PAS_chr2-2_0125_misfolding [cytoplasm]

3082. PAS_chr2-2_0125_OG_M1_COPII_common_ERGLA_Sec12p_Sar1p_Sec23p_Sec24p_Erv29p COPII formation
   PAS_chr2-2_0125_OG_M1_COP_coated [endoplasmic reticulum] -> PAS_chr2-2_0125_OG_M1_COP_coated [cytoplasm]

3083. PAS_chr2-2_0125_OG_M1_COPII_common_ERGLA_Ypt1p_Uso1p_bug1p_Bet3p_Bet5p_Trs20p_Trs23p_Trs31p_Trs33p COPII fusion
   H2O [cytoplasm] + GTP [cytoplasm] + PAS_chr2-2_0125_OG_M1_COP_coated [cytoplasm] -> H+ [cytoplasm] + Phosphate [cytoplasm] + GDP [cytoplasm] + PAS_chr2-2_0125_OG_M1 [Golgi]

3084. PAS chr2-2 0125 OG M1 GOG G1 mature transportFromGolgiToOthercompartment
   PAS_chr2-2_0125_OG_M1_GOG_G1_mature [Golgi] -> PAS_chr2-2_0125_folding [Golgi membrane]

3085. BMTer_no_7_fwd_complex_formation
   PAS_chr2-2_0125_folding [Golgi membrane] -> BMTer_no_7_fwd_complex [cytoplasm]

3086. H6MTer_no_7_fwd_complex_formation
   PAS_chr2-2_0125_folding [Golgi membrane] -> H6MTer_no_7_fwd_complex [cytoplasm]

3087. H6MTer_no_7_rvs_complex_formation
   PAS_chr2-2_0125_folding [Golgi membrane] -> H6MTer_no_7_rvs_complex [cytoplasm]

3088. H6MTg_no_1_fwd_complex_formation
   PAS_chr2-2_0125_folding [Golgi membrane] -> H6MTg_no_1_fwd_complex [cytoplasm]

3089. H6MTg_no_1_rvs_complex_formation
   PAS_chr2-2_0125_folding [Golgi membrane] -> H6MTg_no_1_rvs_complex [cytoplasm]

3090. sec_MPoLII_complex_formation
   PAS_chr3_0620_folding [endoplasmic reticulum membrane] + PAS_chr2-2_0125_folding [Golgi membrane] + PAS_chr4_0103_folding [endoplasmic reticulum membrane] + PAS_chr3_0515_folding [endoplasmic reticulum membrane] + PAS_chr2-2_0185_folding [endoplasmic reticulum membrane] -> sec_MPoLII_complex [Golgi membrane]

3091. Importing PAS_chr2-2_0127 into m
   PAS_chr2-2_0127_peptide [cytoplasm] -> PAS_chr2-2_0127_peptide [mitochondrion]

3092. export PAS_chr2-2_0127 subunit from m
   PAS_chr2-2_0127_subunit [mitochondrion] -> PAS_chr2-2_0127_subunit [cytoplasm]

3093. export PAS_chr2-2_0127 subunit from m
   PAS_chr2-2_0127_subunit [mitochondrion] -> PAS_chr2-2_0127_subunit [cytoplasm]

3094. Importing PAS_chr2-2_0131 into p
   PAS_chr2-2_0131_peptide [cytoplasm] -> PAS_chr2-2_0131_peptide [peroxisome]

3095. export PAS_chr2-2_0131 subunit from p
   PAS_chr2-2_0131_subunit [peroxisome] -> PAS_chr2-2_0131_subunit [cytoplasm]

3096. export PAS_chr2-2_0131 subunit from p
   PAS_chr2-2_0131_subunit [peroxisome] -> PAS_chr2-2_0131_subunit [cytoplasm]

3097. Importing PAS_chr2-2_0149 into n
   PAS_chr2-2_0149_peptide [cytoplasm] -> PAS_chr2-2_0149_peptide [nucleus]

3098. export PAS_chr2-2_0149 subunit from n
   PAS_chr2-2_0149_subunit [nucleus] -> PAS_chr2-2_0149_subunit [cytoplasm]

3099. export PAS_chr2-2_0149 subunit from n
   PAS_chr2-2_0149_subunit [nucleus] -> PAS_chr2-2_0149_subunit [cytoplasm]

3100. PAS_chr2-2_0160_Post_translation_PSTA_sec_BIP_NEFS_complex
   12 H2O [cytoplasm] + 12 ATP [cytoplasm] + PAS_chr2-2_0160_translocate_3 [cytoplasm] -> 12 H+ [cytoplasm] + 12 Phosphate [cytoplasm] + 12 ADP [cytoplasm] + PAS_chr2-2_0160 [endoplasmic reticulum]

3101. PAS_chr2-2_0160_Signal peptidase
   H2O [cytoplasm] + PAS_chr2-2_0160_translocate_3 [cytoplasm] -> PAS_chr2-2_0160 [endoplasmic reticulum] + PAS_chr2-2_0160_sp [endoplasmic reticulum]

3102. PAS_chr2-2_0160_export sp to cytosol
   PAS_chr2-2_0160_sp [endoplasmic reticulum] -> PAS_chr2-2_0160_sp [cytoplasm]

3103. PAS_chr2-2_0160_GPI_G6_M9_Survaliancecplx formation of misfoled protein_Yos9p_Hrd1p_Hrd3p
   8 Ubiquitin_for_Transfer [cytoplasm] + PAS_chr2-2_0160_GPI_G6_M9_misf_G5 [endoplasmic reticulum] -> 8 Ubiquitin [cytoplasm] + PAS_chr2-2_0160_GPI_G6_M9_misf_G6 [cytoplasm]

3104. PAS chr2-2 0160 GPI G6 M9 ERAD sec Dsk2p Rad23p Png1p Uba1p complex
   PAS_chr2-2_0160_GPI_G6_M9_misf_G6 [cytoplasm] -> 2 N-Acetyl-D-glucosamine 1-phosphate [cytoplasm] + 7 D-Mannose [endoplasmic reticulum] + PAS_chr2-2_0160_misfolding [cytoplasm]

3105. PAS_chr2-2_0160_GPI_G6_M8_COPII_GPI_ERGLB_Sec13p_Sec31p_Sec16p_Sed4p_Sec5p_Sec17p COPII formation
   PAS_chr2-2_0160_GPI_G6_M8_GPI_G1_COP [endoplasmic reticulum] -> PAS_chr2-2_0160_GPI_G6_M8_GPI_G2_COP [cytoplasm]

3106. PAS_chr2-2_0160_GPI_G6_M8_COPII_GPI_ERGLB_Ypt1p_Uso1p_Bet3p_Bet5p_Trs20p_Trs23p_Trs31p_Trs33p_complex COPII fusion
   H2O [cytoplasm] + GTP [cytoplasm] + PAS_chr2-2_0160_GPI_G6_M8_GPI_G2_COP [cytoplasm] -> H+ [cytoplasm] + Phosphate [cytoplasm] + GDP [cytoplasm] + PAS_chr2-2_0160_GPI_G6_M8 [Golgi]

3107. PAS_chr2-2_0160_GPI_G6_M8_GNG_G4_mature_Direct vacuol transit pathway_Apl6p_Aps3p_Apm3p_Apl5p_Vam3p_Clc1p_Chc1p_Arf1p_Swa2p_Vps1p
   4 H2O [cytoplasm] + 4 GTP [cytoplasm] + PAS_chr2-2_0160_GPI_G6_M8_GNG_G4_mature [Golgi] -> 4 H+ [cytoplasm] + 4 Phosphate [cytoplasm] + 4 GDP [cytoplasm] + PAS_chr2-2_0160_folding [vacuolar membrane]

3108. GLUt7_no_1_fwd_complex_formation
   PAS_chr2-2_0160_folding [vacuolar membrane] -> GLUt7_no_1_fwd_complex [cytoplasm]

3109. ASPt7_no_1_fwd_complex_formation
   PAS_chr2-2_0160_folding [vacuolar membrane] -> ASPt7_no_1_fwd_complex [cytoplasm]

3110. GLNt7_no_4_fwd_complex_formation
   PAS_chr2-2_0160_folding [vacuolar membrane] -> GLNt7_no_4_fwd_complex [cytoplasm]

3111. Importing PAS_chr2-2_0165 into m
   PAS_chr2-2_0165_peptide [cytoplasm] -> PAS_chr2-2_0165_peptide [mitochondrion]

3112. export PAS_chr2-2_0165 subunit from m
   PAS_chr2-2_0165_subunit [mitochondrion] -> PAS_chr2-2_0165_subunit [cytoplasm]

3113. export PAS_chr2-2_0165 subunit from m
   PAS_chr2-2_0165_subunit [mitochondrion] -> PAS_chr2-2_0165_subunit [cytoplasm]

3114. Importing PAS_chr2-2_0168 into m
   PAS_chr2-2_0168_peptide [cytoplasm] -> PAS_chr2-2_0168_peptide [mitochondrion]

3115. export PAS_chr2-2_0168 subunit from m
   PAS_chr2-2_0168_subunit [mitochondrion] -> PAS_chr2-2_0168_subunit [cytoplasm]

3116. export PAS_chr2-2_0168 subunit from m
   PAS_chr2-2_0168_subunit [mitochondrion] -> PAS_chr2-2_0168_subunit [cytoplasm]

3117. PAS_chr2-2_0169_Post_translation_PSTA_sec_BIP_NEFS_complex
   2 H2O [cytoplasm] + 2 ATP [cytoplasm] + PAS_chr2-2_0169_translocate_3 [cytoplasm] -> 2 H+ [cytoplasm] + 2 Phosphate [cytoplasm] + 2 ADP [cytoplasm] + PAS_chr2-2_0169 [endoplasmic reticulum]

3118. PAS_chr2-2_0169_Signal peptidase
   H2O [cytoplasm] + PAS_chr2-2_0169_translocate_3 [cytoplasm] -> PAS_chr2-2_0169 [endoplasmic reticulum] + PAS_chr2-2_0169_sp [endoplasmic reticulum]

3119. PAS_chr2-2_0169_export sp to cytosol
   PAS_chr2-2_0169_sp [endoplasmic reticulum] -> PAS_chr2-2_0169_sp [cytoplasm]

3120. PAS_chr2-2_0169_Survaliancecplx formation of misfoled protein_Yos9p_Hrd1p_Hrd3p
   8 Ubiquitin_for_Transfer [cytoplasm] + PAS_chr2-2_0169_misf_G5 [endoplasmic reticulum] -> 8 Ubiquitin [cytoplasm] + PAS_chr2-2_0169_misf_G6 [cytoplasm]

3121. PAS_chr2-2_0169_COPII_common_ERGLA_Sec12p_Sar1p_Sec23p_Sec24p_Erv29p COPII formation
   PAS_chr2-2_0169_COP_coated [endoplasmic reticulum] -> PAS_chr2-2_0169_COP_coated [cytoplasm]

3122. PAS_chr2-2_0169_COPII_common_ERGLA_Ypt1p_Uso1p_bug1p_Bet3p_Bet5p_Trs20p_Trs23p_Trs31p_Trs33p COPII fusion
   H2O [cytoplasm] + GTP [cytoplasm] + PAS_chr2-2_0169_COP_coated [cytoplasm] -> H+ [cytoplasm] + Phosphate [cytoplasm] + GDP [cytoplasm] + PAS_chr2-2_0169 [Golgi]

3123. PAS chr2-2 0169 mature transportFromGolgiToOthercompartment
   PAS_chr2-2_0169_mature [Golgi] -> PAS_chr2-2_0169_folding [mitochondrion]

3124. PAS_chr2-2_0193_Post_translation_PSTA_sec_BIP_NEFS_complex
   9 H2O [cytoplasm] + 9 ATP [cytoplasm] + PAS_chr2-2_0193_translocate_3 [cytoplasm] -> 9 H+ [cytoplasm] + 9 Phosphate [cytoplasm] + 9 ADP [cytoplasm] + PAS_chr2-2_0193 [endoplasmic reticulum]

3125. PAS_chr2-2_0193_Signal peptidase
   H2O [cytoplasm] + PAS_chr2-2_0193_translocate_3 [cytoplasm] -> PAS_chr2-2_0193 [endoplasmic reticulum] + PAS_chr2-2_0193_sp [endoplasmic reticulum]

3126. PAS_chr2-2_0193_export sp to cytosol
   PAS_chr2-2_0193_sp [endoplasmic reticulum] -> PAS_chr2-2_0193_sp [cytoplasm]

3127. PAS chr2-2 0193 M9 ERADM sec Sbh1p Sss1p Ssh1p Cdc48p Ubx2p Ufd1p Npl4p complex
   8 Ubiquitin_for_Transfer [cytoplasm] + PAS_chr2-2_0193_M9_misf_G5 [endoplasmic reticulum] -> 8 Ubiquitin [cytoplasm] + PAS_chr2-2_0193_M9_misf_G6 [cytoplasm]

3128. PAS chr2-2 0193 M9 ERAD sec Dsk2p Rad23p Png1p Uba1p complex
   PAS_chr2-2_0193_M9_misf_G6 [cytoplasm] -> 4 N-Acetyl-D-glucosamine 1-phosphate [cytoplasm] + 14 D-Mannose [endoplasmic reticulum] + PAS_chr2-2_0193_misfolding [cytoplasm]

3129. PAS_chr2-2_0193_M8_COPII_common_ERGLA_Sec12p_Sar1p_Sec23p_Sec24p_Erv29p COPII formation
   PAS_chr2-2_0193_M8_COP_coated [endoplasmic reticulum] -> PAS_chr2-2_0193_M8_COP_coated [cytoplasm]

3130. PAS_chr2-2_0193_M8_COPII_common_ERGLA_Ypt1p_Uso1p_bug1p_Bet3p_Bet5p_Trs20p_Trs23p_Trs31p_Trs33p COPII fusion
   H2O [cytoplasm] + GTP [cytoplasm] + PAS_chr2-2_0193_M8_COP_coated [cytoplasm] -> H+ [cytoplasm] + Phosphate [cytoplasm] + GDP [cytoplasm] + PAS_chr2-2_0193_M8 [Golgi]

3131. PAS chr2-2 0193 M8 GNG G4 mature GLER COPI formation Arf1p Gea2p Rer1p Erd2p Cop1p Sec26p Sec27p Sec21p Ret2p Sec28p Ret3p
   2 H2O [cytoplasm] + 2 GTP [cytoplasm] + PAS_chr2-2_0193_M8_GNG_G4_mature [Golgi] -> 2 H+ [cytoplasm] + 2 Phosphate [cytoplasm] + 2 GDP [cytoplasm] + PAS_chr2-2_0193_M8_GNG_G4_mature_COPI_G1 [cytoplasm]

3132. PAS chr2-2 0193 M8 GNG G4 mature GLER COPI uncoating and fission Rer1p Ret2p Cop1p Sec27p Sec21p Bet1p
   PAS_chr2-2_0193_M8_GNG_G4_mature_COPI_G1 [cytoplasm] -> PAS_chr2-2_0193_mature [endoplasmic reticulum]

3133. PAS_chr2-2_0193_M8_GNG_G4_mature_GLER3_final demand
   PAS_chr2-2_0193_mature [endoplasmic reticulum] -> PAS_chr2-2_0193_folding [endoplasmic reticulum membrane]

3134. CERS116_no_1_fwd_complex_formation
   PAS_chr2-2_0193_folding [endoplasmic reticulum membrane] -> CERS116_no_1_fwd_complex [cytoplasm]

3135. CERS118_no_1_fwd_complex_formation
   PAS_chr2-2_0193_folding [endoplasmic reticulum membrane] -> CERS118_no_1_fwd_complex [cytoplasm]

3136. CERS124_no_2_fwd_complex_formation
   PAS_chr2-2_0193_folding [endoplasmic reticulum membrane] -> CERS124_no_2_fwd_complex [cytoplasm]

3137. CERS126_no_2_fwd_complex_formation
   PAS_chr2-2_0193_folding [endoplasmic reticulum membrane] -> CERS126_no_2_fwd_complex [cytoplasm]

3138. CERS224_no_2_fwd_complex_formation
   PAS_chr2-2_0193_folding [endoplasmic reticulum membrane] -> CERS224_no_2_fwd_complex [cytoplasm]

3139. CERS226_no_2_fwd_complex_formation
   PAS_chr2-2_0193_folding [endoplasmic reticulum membrane] -> CERS226_no_2_fwd_complex [cytoplasm]

3140. PAS_chr2-2_0201_Post_translation_PSTA_sec_BIP_NEFS_complex
   13 H2O [cytoplasm] + 13 ATP [cytoplasm] + PAS_chr2-2_0201_translocate_3 [cytoplasm] -> 13 H+ [cytoplasm] + 13 Phosphate [cytoplasm] + 13 ADP [cytoplasm] + PAS_chr2-2_0201 [endoplasmic reticulum]

3141. PAS_chr2-2_0201_Signal peptidase
   H2O [cytoplasm] + PAS_chr2-2_0201_translocate_3 [cytoplasm] -> PAS_chr2-2_0201 [endoplasmic reticulum] + PAS_chr2-2_0201_sp [endoplasmic reticulum]

3142. PAS_chr2-2_0201_export sp to cytosol
   PAS_chr2-2_0201_sp [endoplasmic reticulum] -> PAS_chr2-2_0201_sp [cytoplasm]

3143. PAS_chr2-2_0201_M9_Survaliancecplx formation of misfoled protein_Yos9p_Hrd1p_Hrd3p
   8 Ubiquitin_for_Transfer [cytoplasm] + PAS_chr2-2_0201_M9_misf_G5 [endoplasmic reticulum] -> 8 Ubiquitin [cytoplasm] + PAS_chr2-2_0201_M9_misf_G6 [cytoplasm]

3144. PAS chr2-2 0201 M9 ERAD sec Dsk2p Rad23p Png1p Uba1p complex
   PAS_chr2-2_0201_M9_misf_G6 [cytoplasm] -> 4 N-Acetyl-D-glucosamine 1-phosphate [cytoplasm] + 14 D-Mannose [endoplasmic reticulum] + PAS_chr2-2_0201_misfolding [cytoplasm]

3145. PAS_chr2-2_0201_M8_COPII_common_ERGLA_Sec12p_Sar1p_Sec23p_Sec24p_Erv29p COPII formation
   PAS_chr2-2_0201_M8_COP_coated [endoplasmic reticulum] -> PAS_chr2-2_0201_M8_COP_coated [cytoplasm]

3146. PAS_chr2-2_0201_M8_COPII_common_ERGLA_Ypt1p_Uso1p_bug1p_Bet3p_Bet5p_Trs20p_Trs23p_Trs31p_Trs33p COPII fusion
   H2O [cytoplasm] + GTP [cytoplasm] + PAS_chr2-2_0201_M8_COP_coated [cytoplasm] -> H+ [cytoplasm] + Phosphate [cytoplasm] + GDP [cytoplasm] + PAS_chr2-2_0201_M8 [Golgi]

3147. PAS chr2-2 0201 M8 GNG G4 mature transportFromGolgiToOthercompartment
   PAS_chr2-2_0201_M8_GNG_G4_mature [Golgi] -> PAS_chr2-2_0201_folding [Golgi membrane]

3148. G13MTg_no_2_fwd_complex_formation
   PAS_chr2-2_0201_folding [Golgi membrane] -> G13MTg_no_2_fwd_complex [cytoplasm]

3149. G16MTg_no_2_fwd_complex_formation
   PAS_chr2-2_0201_folding [Golgi membrane] -> G16MTg_no_2_fwd_complex [cytoplasm]

3150. G12MT1g_no_2_fwd_complex_formation
   PAS_chr2-2_0201_folding [Golgi membrane] -> G12MT1g_no_2_fwd_complex [cytoplasm]

3151. G12MT2g_no_2_fwd_complex_formation
   PAS_chr2-2_0201_folding [Golgi membrane] -> G12MT2g_no_2_fwd_complex [cytoplasm]

3152. Importing PAS_chr2-2_0209 into m
   PAS_chr2-2_0209_peptide [cytoplasm] -> PAS_chr2-2_0209_peptide [mitochondrion]

3153. export PAS_chr2-2_0209 subunit from m
   PAS_chr2-2_0209_subunit [mitochondrion] -> PAS_chr2-2_0209_subunit [cytoplasm]

3154. export PAS_chr2-2_0209 subunit from m
   PAS_chr2-2_0209_subunit [mitochondrion] -> PAS_chr2-2_0209_subunit [cytoplasm]

3155. PAS_chr2-2_0220_Post_translation_PSTA_sec_BIP_NEFS_complex
   5 H2O [cytoplasm] + 5 ATP [cytoplasm] + PAS_chr2-2_0220_translocate_3 [cytoplasm] -> 5 H+ [cytoplasm] + 5 Phosphate [cytoplasm] + 5 ADP [cytoplasm] + PAS_chr2-2_0220 [endoplasmic reticulum]

3156. PAS_chr2-2_0220_Signal peptidase
   H2O [cytoplasm] + PAS_chr2-2_0220_translocate_3 [cytoplasm] -> PAS_chr2-2_0220 [endoplasmic reticulum] + PAS_chr2-2_0220_sp [endoplasmic reticulum]

Subsystem: Transport